One subsystem of AGORA2 Enterococcus faecalis SF370, a genome-scale metabolic model of Enterococcus faecalis SF370, version 2.01: 11 reactions and 12 genes.

- apoprotein + CoA -> acyl carrier protein + H+ + adenosine 3,5-bismonophosphate(4-) in the cytosol. acyl-carrier protein synthase (EC 2.7.8.7), encoded by UM3_RS08460.
- 3-methyl-2-oxobutanoate + H2O + 5,10-Methylenetetrahydrofolate -> 2-Dehydropantoate + 5,6,7,8-Tetrahydrofolate in the cytosol. 3-methyl-2-oxobutanoate hydroxymethyltransferase (EC 2.1.2.11), encoded by 1158655.3.1823.peg.
- 2-Dehydropantoate + H+ + NADPH -> NADP+ + (R)-Pantoate in the cytosol. 2-dehydropantoate 2-reductase (EC 1.1.1.169), encoded by 1158655.3.1627.peg or 1158655.3.2322.peg or 1158655.3.529.peg.
- beta-alanine + ATP + (R)-Pantoate -> AMP + H+ + (R)-Pantothenate + Diphosphate in the cytosol. pantothenate synthase (EC 6.3.2.1), encoded by 1158655.3.1822.peg.
- ATP + (R)-Pantothenate -> D-4-Phosphopantothenate + ADP + H+ in the cytosol. Pantothenate Kinase (EC 2.7.1.33), encoded by 1158655.3.201_7.peg.
- D-4-Phosphopantothenate + ATP + L-cysteine -> N-((R)-4-Phosphopantothenoyl)-L-cysteine + AMP + H+ + Diphosphate in the cytosol. Phosphopantothenate-Cysteine Ligase (EC 6.3.2.-, 6.3.2.5), encoded by UM3_RS16985.
- N-((R)-4-Phosphopantothenoyl)-L-cysteine + H+ -> CO2 + Pantetheine 4-phosphate in the cytosol. Phosphopantothenoylcysteine Decarboxylase (EC 4.1.1.36), encoded by 1158655.3.2517.peg.
- ATP + H+ + Pantetheine 4-phosphate -> Dephospho-CoA + Diphosphate in the cytosol. Phosphopantetheine Adenylyltransferase (Ec 2.7.7.3), encoded by 1158655.3.2328_15.peg.
- ATP + Dephospho-CoA -> ADP + CoA + H+ in the cytosol. Dephospho Coenzyme A Kinase (EC 2.7.1.24), encoded by 1158655.3.883_12.peg.
- ATP + pantetheine <-> ADP + H+ + Pantetheine 4-phosphate in the cytosol. ATP:Pantothenate 4-Phosphotransferase (EC 2.7.1.33), encoded by 1158655.3.201_7.peg.
- D-4-Phosphopantothenate + CTP + L-cysteine -> N-((R)-4-Phosphopantothenoyl)-L-cysteine + CMP + H+ + Diphosphate in the cytosol. (R)-4-Phosphopantothenate:L-Cysteine Ligase Ec:6.3.2.5, encoded by 1158655.3.2516.peg.

Subsystem: CoA synthesis